blankName (saracardoso/Metabolic_Models): Prostaglandin biosynthesis
Organism: Homo sapiens
71 reactions and 50 genes.

reaction | equation | compartment | EC | gene rule | PMID
MAR01305 | arachidonate + 2 O2 => prostaglandin G2 | endoplasmic reticulum | 1.14.99.1 | PTGS2 or PTGS1 | 4521806, 4776443
MAR01307 | 2 H+ + prostaglandin G2 => H2O + prostaglandin H2 | endoplasmic reticulum | 1.14.99.1 | PTGS2 or PTGS1 | 4514999
MAR01308 | prostaglandin H2 => prostaglandin I2 | endoplasmic reticulum | 5.3.99.4 | PTGIS | 15115769
MAR01310 | 6-oxo-prostaglandin F1alpha <=> H2O + prostaglandin I2 | endoplasmic reticulum | - | - | 10534257
MAR01313 | prostaglandin H2 => thromboxane A2 | endoplasmic reticulum | 5.3.99.5 | TBXAS1 | 7925341, 11465543
MAR01315 | H2O + thromboxane A2 <=> thromboxane B2 | endoplasmic reticulum | - | - | -
NAD Dependent 11-Hydroxythromboxane B2 Dehydrogenase | 11-dehydro-thromboxane B2 + H+ + NADH <=> NAD+ + thromboxane B2 | cytosol | - | - | -
MAR01319 | 6-oxo-prostaglandin E1 + H+ + NADH <=> 6-oxo-prostaglandin F1alpha + NAD+ | cytosol | - | - | -
MAR01318 | 6-oxo-prostaglandin F1alpha <=> H2O + prostaglandin I2 | cytosol | - | - | -
MAR01320 | 6-oxo-prostaglandin F1alpha + 2 H+ + 2 NADH <=> H2O + 2 NAD+ + prostaglandin F1alpha | cytosol | - | - | -
MAR01321 | H2O + prostaglandin A2 <=> prostaglandin E2 | cytosol | 4.2.1.- | RPP14 or SCARF2 | 10200320, 234423
MAR01324 | H2O + prostaglandin B2 <=> prostaglandin E2 | cytosol | - | - | 11447235
MAR01341 | H2O + prostaglandin-PGE2-glyceryl ester <=> glycerol + H+ + prostaglandin E2 | cytosol | 3.1.-.- | - | 11447235
MAR01342 | H2O + prostaglandin-PGE2-1-glyceryl ester <=> glycerol + H+ + prostaglandin E2 | cytosol | 3.1.-.- | - | 11447235
MAR01343 | H2O + prostaglandin-PGE2-3-glyceryl ester <=> glycerol + H+ + prostaglandin E2 | cytosol | 3.1.-.- | - | 11447235
MAR01347 | 2-arachidonoylglycerol + H2O <=> arachidonate + glycerol + H+ | cytosol | 3.5.1.99 | FAAH | 12023533, 11585048
MAR01346 | arachidonate + ethanolamine => anandamide + H2O | cytosol | 3.5.1.99 | FAAH | 11585048, 12023533, 12060782, 11585048
MAR01355 | arachidonate + O2 => 8-peroxy-(5Z,9E,11Z,14Z)-eicosatetraenoate + H+ | cytosol | - | - | 2123555
MAR01356 | 8-peroxy-(5Z,9E,11Z,14Z)-eicosatetraenoate + ascorbate + O2 => 5,9-cyclo-6,8-cycloperoxy-12-hydroperoxy-(10E,14Z)-eicosadienoate + monodehydroascorbate | cytosol | - | - | 2123555
MAR01357 | 5,9-cyclo-6,8-cycloperoxy-12-hydroperoxy-(10E,14Z)-eicosadienoate + 2 ascorbate => 5,9-cyclo-6,8,12-trihydroxy-(10E,14Z)-eicosadienoic acid + 2 dehydroascorbic acid + H2O | cytosol | - | - | 2123555
MAR01358 | arachidonate + O2- => 9-peroxy-(5Z,7E,11Z,14Z)-eicosatetraenoate + H+ | cytosol | - | - | 2123555
MAR01359 | 9-peroxy-(5Z,7E,11Z,14Z)-eicosatetraenoate + ascorbate + O2 => 9,11-cycloperoxy-5-hydroperoxy-(6E,14Z)-eicosadienoate + monodehydroascorbate | cytosol | - | - | 2123555
MAR01360 | 9,11-cycloperoxy-5-hydroperoxy-(6E,14Z)-eicosadienoate + 2 ascorbate => 5,9,11-trihydroxyprosta-(6E,14Z)-dien-1-oate + 2 dehydroascorbic acid + H2O | cytosol | - | - | 2123555
MAR01361 | arachidonate + O2- => 11-peroxy-(5Z,8Z,12E,14Z)-eicosatetraenoate + H+ | cytosol | - | - | 2123555
MAR01362 | 11-peroxy-(5Z,8Z,12E,14Z)-eicosatetraenoate + ascorbate + O2 => 9,11-cycloperoxy-15-hydroperoxy-(5Z,13E)-eicosadienoate + monodehydroascorbate | cytosol | - | - | 2123555
MAR01363 | 9,11,15-trihydroxyprosta-(5Z,13E)-dien-1-oate + H2O <=> 9,11-cycloperoxy-15-hydroperoxy-(5Z,13E)-eicosadienoate + 4 H+ | cytosol | - | - | 2123555
MAR01364 | arachidonate + O2- => 12-peroxy-(5Z,8Z,10E,14Z)-eicosatetraenoate + H+ | cytosol | - | - | 2123555
MAR01365 | 12-peroxy-(5Z,8Z,10E,14Z)-eicosatetraenoate + ascorbate + O2 => 11,15-cyclo-12,14-cycloperoxy-8-hydroperoxy-(5Z,9E)-eicosadienoate + monodehydroascorbate | cytosol | - | - | 2123555
MAR01366 | 11,15-cyclo-12,14-cycloperoxy-8-hydroperoxy-(5Z,9E)-eicosadienoate + 4 H+ <=> 11,15-cyclo-8,12,14-trihydroxy-(5Z,9E)-eicosadienoic acid + H2O | cytosol | - | - | 2123555
MAR01322 | prostaglandin A2 <=> prostaglandin C2 | cytosol | 5.3.-.- | - | 234423
MAR01323 | prostaglandin B2 <=> prostaglandin C2 | cytosol | 5.3.3.9 | - | 234423
MAR01328 | 15-keto-prostaglandin F2alpha + H+ + NADH <=> NAD+ + prostaglandin F2alpha | cytosol | - | - | -
MAR01325 | NAD+ + prostaglandin F2alpha => H+ + NADH + prostaglandin H2 | cytosol | 1.1.1.188 | AKR1C3 | -
MAR01312 | prostaglandin H2 => prostaglandin E2 | cytosol | 5.3.99.3 | PTGES3 or PTGES2 or PTGES | 10922363
MAR01330 | prostaglandin H2 => prostaglandin D2 | cytosol | 5.3.99.2 | PTGDS or HPGDS | -
MAR01329 | H+ + NADPH + prostaglandin D2 <=> NADP+ + prostaglandin F2alpha | cytosol | 1.1.1.188 | AKR1C3 | -
MAR01326 | NADP+ + prostaglandin F2alpha => H+ + NADPH + prostaglandin H2 | cytosol | 1.1.1.188 | AKR1C3 | 12543809, 7948008
MAR01339 | 12(S)-HHT + H+ + malonic-dialdehyde <=> prostaglandin H2 | cytosol | 5.3.99.5 | TBXAS1 | 6812567, 6440597, 11097184, 6440597
MAR01327 | NADP+ + prostaglandin F2alpha => H+ + NADPH + prostaglandin E2 | cytosol | 1.1.1.184, 1.1.1.189 | DHRS4 or CBR1 or CBR3 or AKR1C3 | -
MAR01332 | H2O + prostaglandin J2 <=> prostaglandin D2 | cytosol | - | - | 9755286, 10200320, 10200320, 11786541, 8521498, 8521498, 11786541
MAR01334 | 15-deoxy-PGD2 + H2O <=> prostaglandin D2 | cytosol | - | - | 8521498, 11786541
MAR01336 | 15-dehydro-prostaglandin D2 + H+ + NADPH <=> NADP+ + prostaglandin D2 | cytosol | - | - | -
MAR01338 | 15-deoxy-delta-12,14-PGD2 + H2O <=> prostaglandin D2 | cytosol | - | - | -
MAR01383 | 9-deoxy-delta12-PGD2 + H2O <=> 2 H+ + prostaglandin D2 | cytosol | - | - | 9755286
MAR01333 | H2O + prostaglandin J2 <=> prostaglandin D2 | endoplasmic reticulum | - | - | 9755286, 10200320, 10200320, 11786541, 8521498, 8521498, 11786541
MAR01335 | delta-12-prostaglandin J2 + H2O <=> prostaglandin D2 | endoplasmic reticulum | - | - | 9755286
MAR01337 | 13,14-dihydro-15-keto-PGD2 <=> 15-dehydro-prostaglandin D2 + 2 H+ | cytosol | - | - | -
MAR01344 | 15-oxo-prostaglandin E2-glyceryl ester + H+ + NADPH <=> NADP+ + prostaglandin-PGE2-glyceryl ester | cytosol | 1.1.1.141 | HPGD | -
MAR01345 | H2O + prostaglandin-PGB2-glyceryl ester <=> prostaglandin-PGE2-glyceryl ester | cytosol | - | - | 11447235
MAR01352 | 1-lyso-2-arachidonoyl-phosphatidate + H2O <=> 2-arachidonoylglycerol + Pi | cytosol | 3.1.3.4 | PLPP1 or LPIN2 or PLPPR2 or PLPPR4 or PLPPR3 or LPIN3 or LPIN1 or PLPP2 or PLPP5 or PLPP3 or PLPP4 | 11641243
MAR01350 | 2-arachidonoylglycerol + O2 => 12-hydroperoxyeicosatetraenoate-glyceryl-ester | cytosol | 1.14.99.1 | PTGS2 or PTGS1 | 12244105
MAR01370 | GSH + prostaglandin A2 <=> S-(PGA2)-glutathione | cytosol | 2.5.1.18 | MGST1 or GSTO2 or GSTP1 or MGST2 or GSTT2 or GSTZ1 or GSTT2B or GSTM1 or GSTM5 or GSTM3 or MGST3 or PTGES or GSTO1 or HPGDS or GSTM4 or GSTA4 or GSTA3 or GSTA5 or GSTK1 or GSTM2 or GSTA1 or GSTA2 | 9755286
MAR01374 | 15-deoxy-delta-12,14-PGJ2 + H2O <=> delta-12-prostaglandin J2 | cytosol | - | - | -
MAR01373 | delta-12-prostaglandin J2 <=> prostaglandin J2 | cytosol | - | - | -
MAR01367 | GSH + prostaglandin J2 <=> S-(PGJ2)-glutathione | cytosol | 1.1.1.188, 2.5.1.18 | MGST1 or GSTO2 or GSTP1 or MGST2 or GSTT2 or GSTZ1 or GSTT2B or GSTM1 or GSTM5 or GSTM3 or MGST3 or PTGES or GSTO1 or HPGDS or GSTM4 or GSTA4 or GSTA3 or GSTA5 or AKR1C3 or GSTK1 or GSTM2 or GSTA1 or GSTA2 | 9755286, 9755286
MAR01375 | 15-deoxy-prostaglandin J2 + H2O <=> prostaglandin J2 | cytosol | - | - | 10200320, 8521498, 11786541
MAR01376 | 15-deoxy-prostaglandin J2 + H2O <=> delta-12-prostaglandin J2 | cytosol | - | - | 11786541, 8521498, 11786541, 8521498
MAR01379 | delta-12-prostaglandin J2 + GSH <=> S-(9-deoxy-delta9,12-PGD2)-glutathione | cytosol | 2.5.1.18 | MGST1 or GSTO2 or GSTP1 or MGST2 or GSTT2 or GSTZ1 or GSTT2B or GSTM1 or GSTM5 or GSTM3 or MGST3 or PTGES or GSTO1 or HPGDS or GSTM4 or GSTA4 or GSTA3 or GSTA5 or GSTK1 or GSTM2 or GSTA1 or GSTA2 | 9755286
MAR01382 | H+ + NADPH + S-(9-deoxy-delta9,12-PGD2)-glutathione <=> NADP+ + S-(11-OH-9-deoxy-delta9,12-PGD2)-glutathione | cytosol | 1.1.1.188 | AKR1C3 | 9755286
MAR01384 | 9-deoxy-delta12-PGD2 + GSH <=> S-(9-deoxy-delta12-PGD2)-glutathione | cytosol | 2.5.1.18 | MGST1 or GSTO2 or GSTP1 or MGST2 or GSTT2 or GSTZ1 or GSTT2B or GSTM1 or GSTM5 or GSTM3 or MGST3 or PTGES or GSTO1 or HPGDS or GSTM4 or GSTA4 or GSTA3 or GSTA5 or GSTK1 or GSTM2 or GSTA1 or GSTA2 | 9755286
MAR01387 | H+ + NADPH + S-(9-deoxy-delta12-PGD2)-glutathione <=> NADP+ + S-(11-hydroxy-9-deoxy-delta12-PGD2)-glutathione | cytosol | 1.1.1.188 | AKR1C3 | 9755286
MAR01388 | dihomo-gamma-linolenate + O2 => 15-HpETrE | cytosol | 1.13.11.33 | ALOX15 or ALOX15B | -
MAR01389 | 15(S)-HETrE + H2O <=> 15-HpETrE + 2 H+ | cytosol | - | - | 10617998, 1329675
MAR01390 | dihomo-gamma-linolenate + 2 O2 => prostaglandin G1 | cytosol | 1.14.99.1 | PTGS2 or PTGS1 | 9115911, 9732298
MAR01391 | dihomo-gamma-linolenate + 2 O2 => prostaglandin G1 | endoplasmic reticulum | 1.14.99.1 | PTGS2 or PTGS1 | 9115911, 9732298
MAR01393 | 2 H+ + prostaglandin G1 <=> H2O + prostaglandin H1 | endoplasmic reticulum | 1.14.99.1 | PTGS2 or PTGS1 | -
MAR01395 | H2O + prostaglandin A1 <=> prostaglandin E1 | cytosol | 4.2.1.- | RPP14 or SCARF2 | 234423
MAR01394 | prostaglandin E1 <=> prostaglandin H1 | cytosol | 5.3.99.3 | PTGES3 or PTGES2 or PTGES | 9732298, 9115911
MAR01398 | GSH + prostaglandin A1 <=> S-(PGA1)-glutathione | cytosol | 2.5.1.18 | MGST1 or GSTO2 or GSTP1 or MGST2 or GSTT2 or GSTZ1 or GSTT2B or GSTM1 or GSTM5 or GSTM3 or MGST3 or PTGES or GSTO1 or HPGDS or GSTM4 or GSTA4 or GSTA3 or GSTA5 or GSTK1 or GSTM2 or GSTA1 or GSTA2 | 9755286
MAR01401 | prostaglandin A1 <=> prostaglandin C1 | cytosol | 5.3.3.9 | - | 234423
MAR01402 | prostaglandin B1 <=> prostaglandin C1 | cytosol | 5.3.3.9 | - | 234423